Riboflavin metabolism in Campylobacter showae
Subsystem of 204.182 (emmamglass/ProbioticsAndWomensHealth), a genome-scale metabolic model of Campylobacter showae. It holds 8 reactions and 7 genes.
The model file names no subsystems; reactions are grouped by the subsystem or pathway that their identifiers have in BiGG, VMH, KEGG or MetaCyc, so a group may be only a fragment of its pathway.
Identifiers like crx:CRECT_1832 are KEGG genes, often of other species, which seem to stand in for this genome's matching genes.

1. GTP 7,8-8,9-dihydrolase (diphosphate-forming) (rxn32287_c), EC 3.5.4.25
   3 H2O + GTP => 2,5-Diamino-6-(5'-phosphoribosylamino)-4-pyrimidineone + PPi + Formate + 3 H+  (cytosol)
   Genes: crx:CRECT_1832 or crx:CRECT_1265

2. 2,5-Diamino-6-hydroxy-4-(5-phosphoribosylamino)-pyrimidine 2-aminohydrolase (rxn32932_c), EC 3.5.4.26
   H2O + H+ + 2,5-Diamino-6-(5'-phosphoribosylamino)-4-pyrimidineone => 5-Amino-6--5-phosphoribosylaminouracil + NH3  (cytosol)
   Genes: crx:CRECT_0247

3. 5-Amino-6-(5-Phosphoribitylamino)Uracil:Nadp+ 1'-Oxidoreductase (rxn33143_c), EC 1.1.1.193
   5-Amino-6--5-phosphoribitylaminouracil + NADP <=> NADPH + H+ + 5-Amino-6--5-phosphoribosylaminouracil  (cytosol)
   Genes: crx:CRECT_0247

4. 3,4-Dihydroxy-2-butanone 4-phosphate synthase (rxn32814_c), EC 4.1.99.12
   D-Ribulose5-phosphate => Formate + H+ + 3-4-dihydroxy-2-butanone4-phosphate  (cytosol)
   Genes: crx:CRECT_1265

5. 5-amino-6-(D-ribitylamino)uracil butanedionetransferase (rxn32021_c), EC 2.5.1.78
   3-4-dihydroxy-2-butanone4-phosphate + 4--1-D-Ribitylamino-5-aminouracil => 2 H2O + Phosphate + H+ + 6-7-Dimethyl-8--1-D-ribityllumazine  (cytosol)
   Genes: crx:CRECT_1649

6. 6,7-Dimethyl-8-(1-D-ribityl)lumazine:6,7-dimethyl-8-(1-D-ribityl) (rxn32591_c), EC 2.5.1.9
   2 6-7-Dimethyl-8--1-D-ribityllumazine + H+ => Riboflavin + 4--1-D-Ribitylamino-5-aminouracil  (cytosol)
   Genes: crx:CRECT_1779

7. ATP:riboflavin 5'-phosphotransferase (rxn32424_c), EC 2.7.1.26
   ATP + Riboflavin <=> ADP + FMN  (cytosol)
   Genes: sbr:SY1_23010 or crx:CRECT_0927

8. ATP:FMN adenylyltransferase (rxn33129_c), EC 2.7.7.2
   ATP + FMN => FAD + PPi  (cytosol)
   Genes: sbr:SY1_23010 or crx:CRECT_0927